# Cyanoamino acid metabolism - Lactococcus lactis AI06
KEGG pathway llj00460
Organism: Lactococcus lactis AI06 (Prokaryotes > Bacteria > Bacilli > Lactococcus)
Genes are placed on KEGG's reference pathway by orthology. The organism may not use every step.
Class: Metabolism > Metabolism of other amino acids

## Reactions
  L-Asparagine => L-Aspartate. L-Asparagine + H2O <=> L-Aspartate + Ammonia (R00485, EC 3.5.1.1). Catalysed by L-asparaginase: ansB (LG36_0718).
  Glycine <=> L-Serine. 5,10-Methylenetetrahydrofolate + Glycine + H2O <=> Tetrahydrofolate + L-Serine (R00945, EC 2.1.2.1). Catalysed by glycine hydroxymethyltransferase: glyA (LG36_0565).
